Cardiolipin Biosynthesis CL(a-13:0/i-22:0/i-19:0/a-15:0)[rac] (SMP0489374)

Organism: Homo sapiens
Category: Metabolite Pathway / Metabolic

Summary
Cardiolipin (CL) is an important component of the inner mitochondrial membrane where it constitutes about 20% of the total lipid composition. It is essential for the optimal function of numerous enzymes that are involved in mitochondrial energy metabolism (Wikipedia). Cardiolipin biosynthesis occurs mainly in the mitochondria, but there also exists an alternative synthesis route for CDP-diacylglycerol that takes place in the endoplasmic reticulum. This second route may supplement this pathway. All membrane-localized enzymes are coloured dark green in the image. First, dihydroxyacetone phosphate (or glycerone phosphate) from glycolysis is used by the cytosolic enzyme glycerol-3-phosphate dehydrogenase [NAD(+)] to synthesize sn-glycerol 3-phosphate. Second, the mitochondrial outer membrane enzyme glycerol-3-phosphate acyltransferase esterifies an acyl-group to the sn-1 position of sn-glycerol 3-phosphate to form 1-acyl-sn-glycerol 3-phosphate (lysophosphatidic acid or LPA). Third, the enzyme 1-acyl-sn-glycerol-3-phosphate acyltransferase converts LPA into phosphatidic acid (PA or 1,2-diacyl-sn-glycerol 3-phosphate) by esterifying an acyl-group to the sn-2 position of the glycerol backbone. PA is then transferred to the inner mitochondrial membrane to continue cardiolipin synthesis. Fourth, magnesium-dependent phosphatidate cytidylyltransferase catalyzes the conversion of PA into CDP-diacylglycerol. Fifth, CDP-diacylglycerol--glycerol-3-phosphate 3-phosphatidyltransferase synthesizes phosphatidylglycerophosphate (PGP). Sixth, phosphatidylglycerophosphatase and protein-tyrosine phosphatase dephosphorylates PGP to form phosphatidylglycerol (PG). Last, cardiolipin synthase catalyzes the synthesis of cardiolipin by transferring a phosphatidyl group from a second CDP-diacylglycerol to PG. It requires a divalent metal cation cofactor.

Proteins
Glycerol-3-phosphate dehydrogenase [NAD(+)], cytoplasmic (GPD1, P21695); 1-Acyl-sn-glycerol-3-phosphate acyltransferase epsilon (AGPAT5, Q9NUQ2); Phosphatidate cytidylyltransferase 2 (CDS2, O95674); CDP-diacylglycerol--glycerol-3-phosphate 3-phosphatidyltransferase, mitochondrial (PGS1, Q32NB8); Phosphatidylglycerophosphatase and protein-tyrosine phosphatase 1 (PTPMT1, Q8WUK0); Cardiolipin synthase (CRLS1, Q9UJA2); Glycerol-3-phosphate acyltransferase

Genes in the diagram
GPAM

Metabolites
Anteisotridecanoyl-CoA; CDP-DG(a-13:0/i-22:0); CDP-DG(i-19:0/a-15:0); Coenzyme A; Cytidine monophosphate; Cytidine triphosphate; Dihydroxyacetone phosphate; Glycerol 3-phosphate; Hydrogen Ion; Isodocosanoyl-CoA; LysoPA(a-13:0/0:0); NAD; NADH; PA(a-13:0/i-22:0); PG(16:0/16:0); PGP(a-13:0/i-22:0); Phosphate; Pyrophosphate; Water

Reactions among these elements
1. Dihydroxyacetone phosphate + NADH => Glycerol 3-phosphate + NAD; catalysed by Glycerol-3-phosphate dehydrogenase [NAD(+)], cytoplasmic (GPD1)
2. Anteisotridecanoyl-CoA + Glycerol 3-phosphate => Coenzyme A + LysoPA(a-13:0/0:0); catalysed by Glycerol-3-phosphate acyltransferase (GPAM)
3. LysoPA(a-13:0/0:0) + Isodocosanoyl-CoA => PA(a-13:0/i-22:0) + Coenzyme A; catalysed by 1-Acyl-sn-glycerol-3-phosphate acyltransferase epsilon (AGPAT5)
4. Cytidine triphosphate + PA(a-13:0/i-22:0) => Pyrophosphate + CDP-DG(a-13:0/i-22:0); catalysed by Phosphatidate cytidylyltransferase 2 (CDS2)
5. CDP-DG(a-13:0/i-22:0) + Glycerol 3-phosphate => PGP(a-13:0/i-22:0) + Cytidine monophosphate; catalysed by CDP-diacylglycerol--glycerol-3-phosphate 3-phosphatidyltransferase, mitochondrial (PGS1)

References
PMID 16678169, PMID 21173190, PMID 22409430, PMID 16460752, PMID 18238778, PMID 24549054, PMID 7772607, PMID 14702039, PMID 17974005